Organism: Escherichia coli str. K-12 substr. MG1655
Category: Metabolite Pathway / Metabolic
Propagated by homology from SMP0631118

Description:
Phospholipids are membrane components in E. coli. The major phospholipids of E. coli are phosphatidylethanolamine, phosphatidylglycerol, and cardiolipin. All phospholipids contain sn-glycerol-3-phosphate esterified with fatty acids at the sn-1 and sn-2 positions. The reaction starts from a glycerone phosphate (dihydroxyacetone phosphate) produced in glycolysis. The glycerone phosphate is transformed into an sn-glycerol 3-phosphate (glycerol 3 phosphate) by NADPH-driven glycerol-3-phosphate dehydrogenase. sn-Glycerol 3-phosphate is transformed to a 1-acyl-sn-glycerol 3-phosphate (lysophosphatidic acid). This can be achieved by an sn-glycerol-3-phosphate acyltransferase that interacts either with a long-chain acyl-CoA or with an acyl-[acp]. The 1-acyl-sn-glycerol 3-phosphate is transformed into a 1,2-diacyl-sn-glycerol 3-phosphate (phosphatidic acid) through a 1-acylglycerol-3-phosphate O-acyltransferase. This compound is then converted into a CPD-diacylglycerol through a CTP phosphatidate cytididyltransferase. CPD-diacylglycerol can be transformed either into an L-1-phosphatidylserine or an L-1-phosphatidylglycerol-phosphate through a phosphatidylserine synthase or a phosphatidylglycerophosphate synthase, respectively. The L-1-phosphatidylserine transforms into L-1-phosphatidylethanolamine through a phosphatidylserine decarboxylase. On the other hand, L-1-phosphatidylglycerol-phosphate gets transformed into an L-1-phosphatidyl-glycerol through a phosphatidylglycerophosphatase. These 2 products combine to produce a cardiolipin and an ethanolamine. The L-1 phosphatidyl-glycerol can also interact with cardiolipin synthase resulting in a glycerol and a cardiolipin.

Pathway: Cardiolipin Biosynthesis CL(19:0cycw8/14:0(3-OH)/19:0cycw8/14:0(3-OH)) (SMP0672692)